One subsystem of 853.268 (emmamglass/ProbioticsAndWomensHealth), a genome-scale metabolic model of Faecalibacterium prausnitzii: 4 reactions and 12 genes.
The model file names no subsystems; reactions are grouped by the subsystem or pathway that their identifiers have in BiGG, VMH, KEGG or MetaCyc, so a group may be only a fragment of its pathway.
The model names genes by KEGG entries, such as anr:Ana3638_04710. These are probably homologs, not this organism's own genes.

reaction | equation | compartment | EC | gene rule | PMID
5-amino-6-(5-phosphoribitylamino)uracil phosphatase | 5-Amino-6--5-phosphoribitylaminouracil + H2O → 4--1-D-Ribitylamino-5-aminouracil + Phosphate | cytosol | 3.1.3.-, 3.1.3.104 | anr:Ana3638_04710 or bsj:UP17_05835 or gtm:GT3921_09230 or tez:BKM78_06485 or lft:FG051_08620 or gej:A0V43_07995 or pste:PSTEL_22410 | -
ATP:riboflavin 5'-phosphotransferase | Riboflavin + ATP ⇌ ADP + FMN | cytosol | 2.7.1.26 | fpra:CG447_04465 or fpla:A4U99_08190 or sbr:SY1_23010 or clo:HMPREF0868_0253 | -
ATP:FMN adenylyltransferase | ATP + FMN → FAD + PPi | cytosol | 2.7.7.2 | fpra:CG447_04465 or fpla:A4U99_08190 or mig:Metig_0700 or sbr:SY1_23010 or clo:HMPREF0868_0253 | -
Fmn Hydrolase | H2O + FMN → Phosphate + H+ + Riboflavin | cytosol | 3.1.3.-, 3.1.3.102, 3.1.3.2 | lft:FG051_08620 | -

Subsystem: Riboflavin metabolism